487.517 (emmamglass/PATHGENN): Glutathione metabolism
Organism: Neisseria meningitidis
10 reactions and 11 genes.
The model file names no subsystems; reactions are grouped by the subsystem or pathway that their identifiers have in BiGG, VMH, KEGG or MetaCyc, so a group may be only a fragment of its pathway.
Identifiers like nmw:NMAA_0720 are KEGG genes, often of other species, which seem to stand in for this genome's matching genes.

- NADP + Isocitrate => NADPH + CO2 + 2-Oxoglutarate in the cytosol. Isocitrate Dehydrogenase (Nadp+) (EC 1.1.1.42), encoded by nmw:NMAA_0720.
- Cadaverine + S-Adenosylmethioninamine <=> Aminopropylcadaverine + H+ + 5-Methylthioadenosine in the cytosol. S-adenosylmethioninamine:cadaverine 3-aminopropyltransferase (EC 2.5.1.16), encoded by afw:Anae109_1613 or nme:NMB0869 or llu:AKJ09_03320.
- R-S-Glutathione + H2O <=> R-S-Cysteinylglycine + L-Glutamate in the cytosol. (5-Glutamyl)-peptide:amino-acid 5-glutamyltransferase (EC 2.3.2.2), encoded by nms:NMBM01240355_1028.
- ATP + L-Glutamate + L-Cysteine => ADP + Phosphate + H+ + gamma-Glutamylcysteine in the cytosol. Gamma-Glutamylcysteine Synthetase (EC 6.3.2.2), encoded by nmx:NMA510612_1603.
- gamma-Glutamylcysteine + ATP + Glycine => GSH + ADP + Phosphate + H+ in the cytosol. Glutathione Synthase (EC 6.3.2.3), encoded by nmw:NMAA_1240.
- H2O2 + 2 GSH => 2 H2O + Oxidized glutathione in the cytosol. GLUTATHIONE PEROXIDASE 6 (EC 1.11.1.9), encoded by fte:Fluta_2507 or nme:NMB1621.
- L-Amino acid + GSH <=> (5-L-Glutamyl)-L-amino acid + Cys-Gly in the cytosol. Glutathione:L-Amino-Acid 5-Glutamyltransferase (EC 2.3.2.2), encoded by nms:NMBM01240355_1028.
- Cys-Gly + H2O <=> Glycine + L-Cysteine in the cytosol. L-cysteinylglycine dipeptidase (EC 3.4.11.1, 3.4.11.2, 3.4.11.23), encoded by nmx:NMA510612_1803 or nmm:NMBM01240149_0612.
- R-S-Cysteinylglycine + H2O <=> R-S-Alanine + Glycine in the cytosol. Cytosol Aminopeptidase (EC 3.4.11.1, 3.4.11.2, 3.4.11.23), encoded by nmx:NMA510612_1803 or nmm:NMBM01240149_0612.
- H2O + GSH <=> L-Glutamate + Cys-Gly in the cytosol. Glutathione Gamma-Glutamylaminopeptidase (EC 2.3.2.2, 3.4.19.13), encoded by nms:NMBM01240355_1028.

Genes: nmw:NMAA_0720, nmw:NMAA_1240, nmx:NMA510612_1803, nmm:NMBM01240149_0612, nmx:NMA510612_1603, afw:Anae109_1613, nme:NMB0869, llu:AKJ09_03320, fte:Fluta_2507, nme:NMB1621, nms:NMBM01240355_1028